Pathway: Nucleotide metabolism - Komagataeibacter saccharivorans
KEGG pathway ksc01232
Organism: Komagataeibacter saccharivorans (Prokaryotes > Bacteria > Alphaproteobacteria > Komagataeibacter)
Genes are placed on KEGG's reference pathway by orthology. The organism may not use every step.
Class: Pathway map

[Deoxyribonucleotide biosynthesis, ADP/GDP/CDP/UDP => dATP/dGTP/dCTP/dUTP (module M00053, complete in this genome)]
(1) ADP => dADP. dADP + Thioredoxin disulfide + H2O <=> Thioredoxin + ADP (R02017, EC 1.17.4.1). Catalysed by ribonucleoside-diphosphate reductase alpha chain: nrdJ (CD178_00771), nrdZ (CD178_02252); ribonucleoside-diphosphate reductase beta chain: nrdB (CD178_02253).
(2) dADP <=> dATP. ATP + dADP <=> ADP + dATP (R01137, EC 2.7.4.6). Catalysed by nucleoside-diphosphate kinase: ndk (CD178_00390).
(3) New starting compound: GDP => dGDP. dGDP + Thioredoxin disulfide + H2O <=> GDP + Thioredoxin (R02019, EC 1.17.4.1). Catalysed by ribonucleoside-diphosphate reductase alpha chain: nrdJ, nrdZ; ribonucleoside-diphosphate reductase beta chain: nrdB.
(4) dGDP <=> dGTP. ATP + dGDP <=> ADP + dGTP (R01857, EC 2.7.4.6). Catalysed by nucleoside-diphosphate kinase: ndk.
(5) New starting compound: CDP => dCDP. dCDP + Thioredoxin disulfide + H2O <=> Thioredoxin + CDP (R02024, EC 1.17.4.1). Catalysed by ribonucleoside-diphosphate reductase alpha chain: nrdJ, nrdZ; ribonucleoside-diphosphate reductase beta chain: nrdB.
(6) dCDP <=> dCTP. ATP + dCDP <=> ADP + dCTP (R02326, EC 2.7.4.6). Catalysed by nucleoside-diphosphate kinase: ndk.
(7) New starting compound: UDP <=> dUDP. dUDP + Thioredoxin disulfide + H2O <=> Thioredoxin + UDP (R02018, EC 1.17.4.1). Catalysed by ribonucleoside-diphosphate reductase alpha chain: nrdJ, nrdZ; ribonucleoside-diphosphate reductase beta chain: nrdB.
(8) dUDP <=> dUTP. ATP + dUDP <=> ADP + dUTP (R02331, EC 2.7.4.6). Catalysed by nucleoside-diphosphate kinase: ndk.

[Pyrimidine deoxyribonucleotide biosynthesis, UDP => dTTP (module M00938, complete in this genome)]
(1) UDP <=> dUDP. Reaction R02018 (nrdJ, nrdZ, nrdB), as in step 7 of module M00053.
(2) dUDP <=> dUTP. Reaction R02331 (ndk), as in step 8 of module M00053.
(3) dUTP => dUMP. dUTP + H2O <=> dUMP + Diphosphate (R02100, EC 3.6.1.23). Catalysed by dUTP diphosphatase: dut (CD178_00199).
(4) dUMP => dTMP. 5,10-Methylenetetrahydrofolate + dUMP + NADPH + H+ <=> Tetrahydrofolate + dTMP + NADP+ (R06613, EC 2.1.1.148). Catalysed by thymidylate synthase (FAD): thyX (CD178_00864).
(5) dTMP => dTDP. ATP + dTMP <=> ADP + dTDP (R02094, EC 2.7.4.9). Catalysed by dTMP kinase: tmk (CD178_02236).
(6) dTDP <=> dTTP. ATP + dTDP <=> ADP + dTTP (R02093, EC 2.7.4.6). Catalysed by nucleoside-diphosphate kinase: ndk.

[Guanine ribonucleotide biosynthesis, IMP => GDP,GTP (module M00050, complete in this genome)]
(1) IMP => Xanthosine 5'-phosphate. IMP + NAD+ + H2O <=> Xanthosine 5'-phosphate + NADH + H+ (R01130, EC 1.1.1.205). Catalysed by IMP dehydrogenase: guaB (CD178_02241).
(2) Xanthosine 5'-phosphate => GMP. ATP + Xanthosine 5'-phosphate + Ammonia <=> AMP + Diphosphate + GMP (R01230, EC 6.3.5.2). Catalysed by GMP synthase (glutamine-hydrolysing): guaA (CD178_02167). Alternatively: ATP + Xanthosine 5'-phosphate + L-Glutamine + H2O <=> AMP + Diphosphate + GMP + L-Glutamate (R01231, EC 6.3.5.2). Catalysed by GMP synthase (glutamine-hydrolysing): guaA.
(3) GMP <=> GDP. ATP + GMP <=> ADP + GDP (R00332, EC 2.7.4.8). Catalysed by guanylate kinase: gmk (CD178_01151).
(4) GDP <=> GTP. ATP + GDP <=> ADP + GTP (R00330, EC 2.7.4.6). Catalysed by nucleoside-diphosphate kinase: ndk.

[Pyrimidine ribonucleotide biosynthesis, UMP => UDP/UTP,CDP/CTP (module M00052, complete in this genome)]
(1) UMP <=> UDP. ATP + UMP <=> ADP + UDP (R00158, EC 2.7.4.22). Catalysed by uridylate kinase: pyrH (CD178_00498).
(2) UDP <=> UTP. ATP + UDP <=> ADP + UTP (R00156, EC 2.7.4.6). Catalysed by nucleoside-diphosphate kinase: ndk.
(3) UTP => CTP. ATP + UTP + Ammonia <=> ADP + Orthophosphate + CTP (R00571, EC 6.3.4.2). Catalysed by CTP synthase: pyrG_1 (CD178_00233), pyrG_2 (CD178_02176). Alternatively: ATP + UTP + L-Glutamine + H2O <=> ADP + Orthophosphate + CTP + L-Glutamate (R00573, EC 6.3.4.2). Catalysed by CTP synthase: pyrG_1, pyrG_2.
(4) CTP <=> CDP. ATP + CDP <=> ADP + CTP (R00570, EC 2.7.4.6). Catalysed by nucleoside-diphosphate kinase: ndk.

[Adenine ribonucleotide biosynthesis, IMP => ADP,ATP (module M00049, complete in this genome)]
(1) IMP => N6-(1,2-Dicarboxyethyl)-AMP. GTP + IMP + L-Aspartate <=> GDP + Orthophosphate + N6-(1,2-Dicarboxyethyl)-AMP (R01135, EC 6.3.4.4). Catalysed by adenylosuccinate synthase: purA (CD178_00577).
(2) N6-(1,2-Dicarboxyethyl)-AMP => AMP. N6-(1,2-Dicarboxyethyl)-AMP <=> Fumarate + AMP (R01083, EC 4.3.2.2). Catalysed by adenylosuccinate lyase: purB (CD178_02196).
(3) AMP <=> ADP. ATP + AMP <=> 2 ADP (R00127, EC 2.7.4.3). Catalysed by adenylate kinase: adk (CD178_01851).
(4) ADP <=> ATP. ATP + NDP <=> ADP + Nucleoside triphosphate (R00331, EC 2.7.4.6). Catalysed by nucleoside-diphosphate kinase: ndk.

[Guanine ribonucleotide degradation, GMP => Urate (module M00959, partly present)]
(1) GMP => Guanosine. Reaction R01227. No gene is listed for this step.
(2) Guanosine <=> Guanine. Guanosine + Orthophosphate <=> Guanine + alpha-D-Ribose 1-phosphate (R02147, EC 2.4.2.1). Catalysed by purine-nucleoside/S-methyl-5'-thioadenosine phosphorylase / adenosine deaminase: yfiH (CD178_00742).
(3) Guanine => Xanthine. Guanine + H2O <=> Xanthine + Ammonia (R01676, EC 3.5.4.3). Catalysed by guanine deaminase: guaD_2 (CD178_02153), guaD_3 (CD178_02745).
(4) Xanthine => Urate. Xanthine + NAD+ + H2O <=> Urate + NADH + H+ (R02103, EC 1.17.1.4). Catalysed by xanthine dehydrogenase small subunit: coxS (CD178_00383); xanthine dehydrogenase large subunit: pucD (CD178_00382).

[Further reactions]
  Adenosine => Inosine. Adenosine + H2O <=> Inosine + Ammonia (R01560, EC 3.5.4.4). Catalysed by purine-nucleoside/S-methyl-5'-thioadenosine phosphorylase / adenosine deaminase: yfiH.
  Inosine <=> Hypoxanthine. Inosine + Orthophosphate <=> Hypoxanthine + alpha-D-Ribose 1-phosphate (R01863, EC 2.4.2.1). Catalysed by purine-nucleoside/S-methyl-5'-thioadenosine phosphorylase / adenosine deaminase: yfiH.
  Hypoxanthine => Xanthine. Hypoxanthine + NAD+ + H2O <=> Xanthine + NADH + H+ (R01768, EC 1.17.1.4). Catalysed by xanthine dehydrogenase small subunit: coxS; xanthine dehydrogenase large subunit: pucD.
  AMP => Adenine. AMP + H2O <=> Adenine + D-Ribose 5-phosphate (R00182, EC 3.2.2.4). Catalysed by AMP nucleosidase: amn (CD178_00806).
  Adenine <=> AMP. AMP + Diphosphate <=> Adenine + 5-Phospho-alpha-D-ribose 1-diphosphate (R00190, EC 2.4.2.7). Catalysed by adenine phosphoribosyltransferase: apt (CD178_01022).
  Adenine => Hypoxanthine. Adenine + H2O <=> Hypoxanthine + Ammonia (R01244, EC 3.5.4.2). Catalysed by adenine deaminase: ade (CD178_00933); adenine deaminase: CD178_03088.
  dGTP => Deoxyguanosine. dGTP + H2O <=> Deoxyguanosine + Triphosphate (R01856, EC 3.1.5.1). Catalysed by dGTPase: dgt (CD178_00555).
  Guanine => GMP. GMP + Diphosphate <=> Guanine + 5-Phospho-alpha-D-ribose 1-diphosphate (R01229, EC 2.4.2.22). Catalysed by xanthine phosphoribosyltransferase: gpt (CD178_02111).
  dGMP <=> dGDP. ATP + dGMP <=> ADP + dGDP (R02090, EC 2.7.4.8). Catalysed by guanylate kinase: gmk.
  Uracil => UMP. UMP + Diphosphate <=> Uracil + 5-Phospho-alpha-D-ribose 1-diphosphate (R00966, EC 2.4.2.9). Catalysed by uracil phosphoribosyltransferase: upp (CD178_01886).
  CMP <=> CDP. ATP + CMP <=> ADP + CDP (R00512, EC 2.7.4.25). Catalysed by CMP/dCMP kinase: cmk (CD178_01787).
  Cytidine => Uridine. Cytidine + H2O <=> Uridine + Ammonia (R01878, EC 3.5.4.5). Catalysed by cytidine deaminase: cdd (CD178_00180).
  dUMP => dUDP. ATP + dUMP <=> ADP + dUDP (R02098, EC 2.7.4.9). Catalysed by dTMP kinase: tmk.
  dCMP <=> dCDP. ATP + dCMP <=> ADP + dCDP (R01665, EC 2.7.4.25). Catalysed by CMP/dCMP kinase: cmk.
  Deoxycytidine => Deoxyuridine. Deoxycytidine + H2O <=> Deoxyuridine + Ammonia (R02485, EC 3.5.4.5). Catalysed by cytidine deaminase: cdd.
  dCTP => dUTP. dCTP + H2O <=> dUTP + Ammonia (R02325, EC 3.5.4.13). Catalysed by dCTP deaminase: dcd (CD178_01571).
  dTTP => dTMP. dTTP + H2O <=> dTMP + Diphosphate (R11323, EC 3.6.1.9, 3.6.1.-). Catalysed by nucleoside triphosphate diphosphatase: mazG (CD178_00582); nucleoside triphosphate pyrophosphatase: yceF (CD178_01118), yhdE (CD178_01566).
  Adenosine <=> Adenine. Adenosine + Orthophosphate <=> Adenine + alpha-D-Ribose 1-phosphate (R01561, EC 2.4.2.1). Catalysed by purine-nucleoside/S-methyl-5'-thioadenosine phosphorylase / adenosine deaminase: yfiH.
  Xanthine => Xanthosine 5'-phosphate. Xanthosine 5'-phosphate + Diphosphate <=> Xanthine + 5-Phospho-alpha-D-ribose 1-diphosphate (R02142, EC 2.4.2.22). Catalysed by xanthine phosphoribosyltransferase: gpt.
  ATP => AMP. ATP + H2O <=> AMP + Diphosphate (R00087, EC 3.6.1.9). Catalysed by nucleoside triphosphate diphosphatase: mazG.
  GTP => GMP. GTP + H2O <=> GMP + Diphosphate (R00426, EC 3.6.1.9). Catalysed by nucleoside triphosphate diphosphatase: mazG.
  UTP => UMP. UTP + H2O <=> UMP + Diphosphate (R00662, EC 3.6.1.9, 3.6.1.-). Catalysed by nucleoside triphosphate diphosphatase: mazG; nucleoside triphosphate pyrophosphatase: yceF, yhdE.
  CTP => CMP. CTP + H2O <=> CMP + Diphosphate (R00515, EC 3.6.1.9, 3.6.1.-). Catalysed by nucleoside triphosphate diphosphatase: mazG; nucleoside triphosphate pyrophosphatase: yceF, yhdE.
  XTP => Xanthosine 5'-phosphate. XTP + H2O <=> Xanthosine 5'-phosphate + Diphosphate (R02720, EC 3.6.1.66). Catalysed by XTP/dITP diphosphohydrolase: CD178_00996.
  dIDP <=> dITP. ATP + dIDP <=> ADP + dITP (R03530, EC 2.7.4.6). Catalysed by nucleoside-diphosphate kinase: ndk.
  dITP => 2'-Deoxyinosine 5'-phosphate. dITP + H2O <=> 2'-Deoxyinosine 5'-phosphate + Diphosphate (R03531, EC 3.6.1.66). Catalysed by XTP/dITP diphosphohydrolase: CD178_00996.
  IDP <=> ITP. ATP + IDP <=> ADP + ITP (R00722, EC 2.7.4.6). Catalysed by nucleoside-diphosphate kinase: ndk.
  dAMP <=> dADP. ATP + dAMP <=> ADP + dADP (R01547, EC 2.7.4.3). Catalysed by adenylate kinase: adk.

[Modules complete in this genome]
  Adenine ribonucleotide biosynthesis, IMP => ADP,ATP (M00049)
  Guanine ribonucleotide biosynthesis, IMP => GDP,GTP (M00050)
  Pyrimidine ribonucleotide biosynthesis, UMP => UDP/UTP,CDP/CTP (M00052)
  Deoxyribonucleotide biosynthesis, ADP/GDP/CDP/UDP => dATP/dGTP/dCTP/dUTP (M00053)
  Pyrimidine deoxyribonucleotide biosynthesis, UDP => dTTP (M00938)
